Lipopolysaccharide biosynthesis in Serratia marcescens WW4
Subsystem of Path2Models BMID000000142269, a genome-scale metabolic model of Serratia marcescens WW4. It holds 20 reactions and 16 genes.
The model assigns no subsystems; reactions are grouped by the KEGG pathway of their KEGG reaction, so a group may be only a fragment of its pathway. Arrows are two-way because the pipeline did not curate directions.

1. D-glycero-beta-D-manno-heptose-7-phosphate aldose-ketose-isomerase (MNXR4759_i), EC 5.3.1.28
   sedoheptulose 7-phosphate(2-) <-> D-glycero-beta-D-manno-heptose 7-phosphate  (intracellular)
   Genes: SMWW4_v1c08750

2. ATP:D-glycero-beta-D-manno-heptose 7-phosphate 1-phosphotransferase (MNXR2785_i), EC 2.7.1.167
   H(+) + D-glycero-beta-D-manno-heptose 1,7-bisphosphate + ADP <-> D-glycero-beta-D-manno-heptose 7-phosphate + ATP  (intracellular)
   Genes: SMWW4_v1c42130

3. D-glycero-beta-D-manno-heptose 1,7-bisphosphate 7-phosphohydrolase (MNXR2786_i), EC 3.1.3.82
   D-glycero-beta-D-manno-heptose 1,7-bisphosphate + H2O <-> D-glycero-beta-D-manno-heptose 1-phosphate + phosphate  (intracellular)
   Genes: SMWW4_v1c38730

4. ATP:D-glycero-beta-D-manno-heptose 1-phosphate adenylyltransferase (MNXR55602_i), EC 2.7.7.70
   H(+) + D-glycero-beta-D-manno-heptose 1-phosphate + ATP <-> diphosphate(3-) + ADP-D-glycero-D-manno-heptose(2-)  (intracellular)
   Genes: SMWW4_v1c42130

5. ADP-D-glycero-D-manno-heptose 6-epimerase (MNXR55011_i), EC 5.1.3.20
   ADP-D-glycero-D-manno-heptose(2-) <-> ADP-L-glycero-beta-D-manno-heptose  (intracellular)
   Genes: SMWW4_v1c47560

6. CTP:3-deoxy-D-manno-octulosonate cytidylyltransferase (MNXR3174_i), EC 2.7.7.38
   H(+) + diphosphate(3-) + CMP-3-deoxy-D-manno-octulosonate <-> CTP(3-) + 3-deoxy-D-manno-octulosonate  (intracellular)
   Genes: SMWW4_v1c17020

7. 3-Deoxy-D-manno-octulosonate-8-phosphate 8-phosphohydrolase (MNXR3175_i), EC 3.1.3.45
   phosphate + 3-deoxy-D-manno-octulosonate <-> 8-phosphonato-3-deoxy-D-manno-oct-2-ulosonate(3-) + H2O  (intracellular)
   Genes: SMWW4_v1c43260

8. phosphoenolpyruvate:D-arabinose-5-phosphate C-(1-carboxyvinyl)transferase (phosphate-hydrolysing, 2-carboxy-2-oxoethyl-forming) (MNXR3176_i), EC 2.5.1.55, 4.1.2.16
   D-arabinose 5-phosphate + H2O + phosphoenolpyruvate <-> 8-phosphonato-3-deoxy-D-manno-oct-2-ulosonate(3-) + phosphate  (intracellular)
   Genes: SMWW4_v1c20150

9. R05075 (MNXR26675_i), EC 2.3.1.-
   holo-[acyl-carrier protein] + Kdo2-lipid A(6-) <-> (KDO)2-(lauroyl)-lipid IVA + myristoyl-[acyl-carrier protein]  (intracellular)
   Genes: SMWW4_v1c27850

10. R05146 (MNXR37169_i), EC 2.3.1.-
   (KDO)2-(lauroyl)-lipid IVA + holo-[acyl-carrier protein] <-> a dodecanoyl-[acp] + (KDO)2-lipid IVA  (intracellular)
   Genes: SMWW4_v1c18300

11. CMP-3-deoxy-D-manno-oct-2-ulosonate:(KDO)-lipid IVA 3-deoxy-D-manno-oct-2-ulosonate transferase (MNXR3620_i), EC 2.4.99.13
   H(+) + CMP + (KDO)2-lipid IVA <-> (KDO)-lipid IVA + CMP-3-deoxy-D-manno-octulosonate  (intracellular)
   Genes: SMWW4_v1c47680

12. CMP-3-deoxy-D-manno-oct-2-ulosonate:lipid IVA 3-deoxy-D-manno-oct-2-ulosonate transferase (MNXR3619_i), EC 2.4.99.12
   H(+) + (KDO)-lipid IVA + CMP <-> lipid IVA(4-) + CMP-3-deoxy-D-manno-octulosonate  (intracellular)
   Genes: SMWW4_v1c47680

13. ATP:2,3,2',3'-tetrakis(3-hydroxytetradecanoyl)-D-glucosaminyl-beta-D-1,6-glucosaminyl-alpha-phosphate 4-O'-phosphotransferase (MNXR5010_i), EC 2.7.1.130
   H(+) + lipid IVA(4-) + ADP <-> lipid A disaccharide + ATP  (intracellular)
   Genes: SMWW4_v1c16960

14. UDP-2,3-bis(3-hydroxytetradecanoyl)glucosamine:2,3-bis-(3-hydroxytetradecanoyl)-alpha-D-glucosaminyl-1-phosphate 2,3-bis(3-hydroxytetradecanoyl)-glucosaminyltransferase (MNXR55674_i), EC 2.4.1.182
   H(+) + lipid A disaccharide + UDP <-> UDP-2,3-bis(3-hydroxytetradecanoyl)-D-glucosamine(2-) + lipid X(2-)  (intracellular)
   Genes: SMWW4_v1c38960

15. UDP-2,3-bis[(3R)-3-hydroxymyristoyl]-alpha-D-glucosamine 2,3-bis[(3R)-3-hydroxymyristoyl]-beta-D-glucosaminyl 1-phosphate phosphohydrolase (MNXR5314_i), EC 3.6.1.54
   2 H(+) + lipid X(2-) + UMP(2-) <-> UDP-2,3-bis(3-hydroxytetradecanoyl)-D-glucosamine(2-) + H2O  (intracellular)
   Genes: SMWW4_v1c11330

16. (3R)-3-hydroxymyristoyl-[acyl-carrier protein]:UDP-3-O-[(3R)-3-hydroxymyristoyl]-alpha-D-glucosamine N-acetyltransferase (MNXR36061_i), EC 2.3.1.191
   UDP-2,3-bis(3-hydroxytetradecanoyl)-D-glucosamine(2-) + holo-[acyl-carrier protein] <-> (3R)-3-Hydroxytetradecanoyl-[acyl-carrier protein] + UDP-3-O-[(3R)-3-hydroxytetradecanoyl]-D-glucosamine(1-)  (intracellular)
   Genes: SMWW4_v1c38990

17. (R)-3-Hydroxytetradecanoly-[acyl-carrier-protein]:UDP-N-acetyl-glucosamine 3-O-(3-hydroxytetradecanoyl)transferase (MNXR36064_i), EC 2.3.1.129
   UDP-3-O-[(3R)-3-hydroxytetradecanoyl]-N-acetyl-alpha-D-glucosamine + holo-[acyl-carrier protein] <-> (3R)-3-Hydroxytetradecanoyl-[acyl-carrier protein] + UDP-N-acetyl-alpha-D-glucosamine(2-)  (intracellular)
   Genes: SMWW4_v1c38970

18. UDP-3-O-[(3R)-3-hydroxymyristoyl]-N-acetylglucosamine amidohydrolase (MNXR56025_i), EC 3.5.1.108
   H2O + UDP-3-O-[(3R)-3-hydroxytetradecanoyl]-N-acetyl-alpha-D-glucosamine <-> UDP-3-O-[(3R)-3-hydroxytetradecanoyl]-D-glucosamine(1-) + acetate  (intracellular)
   Genes: SMWW4_v1c07530

19. D-glycero-alpha-D-manno-heptose 1,7-bisphosphate 7-phosphohydrolase (MNXR9056_i), EC 3.1.3.83
   H2O + D-glycero-alpha-D-manno-heptose 1,7-bisphosphate <-> D-glycero-alpha-D-manno-heptose 1-phosphate + phosphate  (intracellular)
   Genes: SMWW4_v1c38730

20. D-glycero-alpha-D-manno-heptose 7-phosphate aldose-ketose-isomerase (MNXR19003_i), EC 5.3.1.28
   sedoheptulose 7-phosphate(2-) <-> D-glycero-alpha-D-manno-heptose 7-phosphate  (intracellular)
   Genes: SMWW4_v1c08750